GCF_000154205.1_ASM15420v1_genomic (zimmmermann-kogadeeva-group/GEMsembler): UDP-alpha-D-galactose biosynthesis
Organism: an organism or community that the file does not name
3 reactions and 1 gene.

- UDP-glucose ⇌ UDP-galactose in the cytosol. UDPglucose 4-epimerase (EC 5.1.3.2), encoded by NZ_DS362246.1_88607_87609.
- UDP-N-acetylglucosamine ⇌ UDP-N-acetyl-D-galactosamine in the cytosol. UDP-N-acetyl-D-glucosamine 4-epimerase (EC 5.1.3.7), encoded by NZ_DS362246.1_88607_87609.
- dTDPglucose ⇌ dTDP-galactose in the cytosol. dTDPglucose 4-epimerase (EC 5.1.3.2), encoded by NZ_DS362246.1_88607_87609.